Pathway: Pentose phosphate pathway - Moraxella catarrhalis 25240
KEGG pathway mcs00030
Organism: Moraxella catarrhalis 25240 (Prokaryotes > Bacteria > other Gammaproteobacteria > Moraxella)
Projected from a reference pathway through KEGG orthologs, so not all of it need apply to this organism.
Class: Metabolism > Carbohydrate metabolism

The pentose phosphate pathway is a process of glucose turnover that produces NADPH as reducing equivalents and pentoses as essential parts of nucleotides. There are two different phases in the pathway. One is irreversible oxidative phase in which glucose-6P is converted to ribulose-5P by oxidative decarboxylation, and NADPH is generated. The other is reversible non-oxidative phase in which phosphorylated sugars are interconverted to generate xylulose-5P, ribulose-5P, and ribose-5P. Phosphoribosyl pyrophosphate (PRPP) formed from ribose-5P is an activated compound used in the biosynthesis of histidine and purine/pyrimidine nucleotides. This pathway map also shows the Entner-Doudoroff pathway where 6-P-gluconate is dehydrated and then cleaved into pyruvate and glyceraldehyde-3P.

Pentose phosphate pathway (Pentose phosphate cycle) (module M00004, partly present):
(1) beta-D-Glucose 6-phosphate => D-Glucono-1,5-lactone 6-phosphate. Reaction R02736 or R10907. No gene is listed for this step.
(2) D-Glucono-1,5-lactone 6-phosphate => 6-Phospho-D-gluconate. Reaction R02035. No gene is listed for this step.
(3) 6-Phospho-D-gluconate => D-Ribulose 5-phosphate. Reaction R01528 or R10221. No gene is listed for this step.
(4) D-Ribulose 5-phosphate <=> D-Xylulose 5-phosphate (R01529, EC 5.1.3.1). Catalysed by ribulose-phosphate 3-epimerase: rpe (DR90_824).
(5) From the product of step 3: D-Ribulose 5-phosphate <=> D-Ribose 5-phosphate. D-Ribose 5-phosphate <=> D-Ribulose 5-phosphate (R01056, EC 5.3.1.6). Catalysed by ribose 5-phosphate isomerase A: rpiA (DR90_818).
(6) D-Ribose 5-phosphate + D-Xylulose 5-phosphate <=> Sedoheptulose 7-phosphate + D-Glyceraldehyde 3-phosphate. Sedoheptulose 7-phosphate + D-Glyceraldehyde 3-phosphate <=> D-Ribose 5-phosphate + D-Xylulose 5-phosphate (R01641, EC 2.2.1.1). Catalysed by transketolase: tkt (DR90_1383).
(7) Sedoheptulose 7-phosphate + D-Glyceraldehyde 3-phosphate <=> D-Erythrose 4-phosphate + D-Fructose 6-phosphate. Reaction R08575. No gene is listed for this step.
(8) D-Erythrose 4-phosphate + D-Xylulose 5-phosphate <=> D-Fructose 6-phosphate + D-Glyceraldehyde 3-phosphate. D-Fructose 6-phosphate + D-Glyceraldehyde 3-phosphate <=> D-Erythrose 4-phosphate + D-Xylulose 5-phosphate (R01067, EC 2.2.1.1). Catalysed by transketolase: tkt.
(9) D-Fructose 6-phosphate <=> alpha-D-Glucose 6-phosphate. alpha-D-Glucose 6-phosphate <=> D-Fructose 6-phosphate (R13199, EC 5.3.1.9). Catalysed by glucose-6-phosphate isomerase: DR90_161.
(10) alpha-D-Glucose 6-phosphate <=> beta-D-Glucose 6-phosphate (R02739, EC 5.3.1.9). Catalysed by glucose-6-phosphate isomerase: DR90_161.

Further reactions:
* D-Fructose 1,6-bisphosphate <=> D-Glyceraldehyde 3-phosphate. D-Fructose 1,6-bisphosphate <=> Glycerone phosphate + D-Glyceraldehyde 3-phosphate (R01068, EC 4.1.2.13). Catalysed by fructose-bisphosphate aldolase, class II: fba (DR90_868).
* D-Ribose 5-phosphate <=> 5-Phospho-alpha-D-ribose 1-diphosphate. ATP + D-Ribose 5-phosphate <=> AMP + 5-Phospho-alpha-D-ribose 1-diphosphate (R01049, EC 2.7.6.1). Catalysed by ribose-phosphate pyrophosphokinase: prs (DR90_1719).
* D-Fructose 1,6-bisphosphate => D-Fructose 6-phosphate. D-Fructose 1,6-bisphosphate + H2O <=> D-Fructose 6-phosphate + Orthophosphate (R00762, EC 3.1.3.11). Catalysed by fructose-1,6-bisphosphatase I: DR90_1501.
* alpha-D-Glucose 6-phosphate <=> beta-D-Fructose 6-phosphate (R02740, EC 5.3.1.9). Catalysed by glucose-6-phosphate isomerase: DR90_161.

Modules complete in this genome:
* PRPP biosynthesis, ribose-5P => PRPP (M00005)
